One subsystem of C4GEM_v3 (hageman/DigiGEM), a genome-scale metabolic model of an organism or community that the file does not name: 10 reactions.

1. UDP-glucose pyrophosphorylase, EC 2.7.7.9
   D-Glucose 1-phosphate + UTP -> Pyrophosphate + UDP-glucose  (cytosol)

2. UDP-glucose 6-dehydrogenase, putative, EC 1.1.1.22
   H2O + 2 NAD+ + UDP-glucose -> H+ + 2 NADH + UDP-glucuronate  (cytosol)

3. xylulose kinase, putative, EC 5.3.1.5
   D-Xylose <-> D-Xylulose  (cytosol)

4. xylose isomerase family protein, EC 2.7.1.17
   ATP + D-Xylulose <-> ADP + D-Xylulose 5-phosphate  (cytosol)

5. ribulose-phosphate 3-epimerase, cytosolic, putative / pentose-5-phosphate 3-epimerase, putative, EC 5.1.3.1
   D-Ribulose 5-phosphate <-> D-Xylulose 5-phosphate  (cytosol)

6. ribulose-phosphate 3-epimerase, cytosolic, putative / pentose-5-phosphate 3-epimerase, putative, EC 5.1.3.1
   D-Ribulose 5-phosphate <-> D-Xylulose 5-phosphate  (plastid)

7. polygalacturonase, putative / pectinase, putative, EC 3.2.1.15
   H2O -> 4-(4-Deoxy-beta-D-gluc-4-enuronosyl)-D-galacturonate  (cytosol)

8. pectate lyase family protein, EC 4.2.2.2
   H2O -> 4-(4-Deoxy-alpha-D-gluc-4-enuronosyl)-D-galacturonate  (cytosol)

9. pectinesterase family protein, EC 3.1.1.11
   H2O + Pectin -> Methanol + Pectate  (cytosol)

10. PGA4 (POLYGALACTURONASE 4); polygalacturonase, EC 3.2.1.67
   Digalacturonate + H2O -> 2 D-Galacturonate  (cytosol)

Subsystem: Pentose and glucuronate interconversions